KBase model GCF_000013885.1: Transport
Organism: Nitrobacter hamburgensis X14
18 reactions and 36 genes.
The model file names no subsystems; reactions are grouped by the subsystem or pathway that their identifiers have in BiGG, VMH, KEGG or MetaCyc, so a group may be only a fragment of its pathway.

1. Lead (Pb+2) ABC transporter
   H2O [cytosol] + ATP [cytosol] + Pb [cytosol] → ADP [cytosol] + Phosphate [cytosol] + H+ [cytosol] + Pb [extracellular space]
   Genes: NHAM_RS19115 and NHAM_RS09935 and NHAM_RS20830 and NHAM_RS22360 and NHAM_RS23570 and NHAM_RS23115 and NHAM_RS17620

2. phosphate ABC transporter permease protein
   PPi [cytosol] + H+ [cytosol] → PPi [extracellular space] + H+ [extracellular space]
   Genes: NHAM_RS08570

3. Ammonia transport via diffusion
   NH3 [extracellular space] ⇌ NH3 [cytosol]
   Genes: NHAM_RS00420

4. cytochrome oxidase bo3 (ubiquinol-8: 2.5 protons)
   0.5 O2 [cytosol] + 2.5 H+ [cytosol] + Ubiquinol-8 [cytosol] → H2O [cytosol] + 2.5 H+ [extracellular space] + Ubiquinone-8 [cytosol]
   Genes: NHAM_RS17715 or NHAM_RS17720 or NHAM_RS17710 or (NHAM_RS20885 and NHAM_RS20880 and NHAM_RS19865) or NHAM_RS18550 or (NHAM_RS16600 and NHAM_RS10745 and NHAM_RS16605)

5. ATP phosphohydrolase (vitamin B12-importing), EC 3.6.3.33
   H2O [cytosol] + ATP [cytosol] + Vitamin B12r [extracellular space] → ADP [cytosol] + Phosphate [cytosol] + H+ [cytosol] + Vitamin B12r [cytosol]
   Genes: NHAM_RS19120 and NHAM_RS19130

6. Inorganic phosphate transporter, EC 2.A.20.-.-
   Phosphate [cytosol] + H+ [cytosol] → Phosphate [extracellular space] + H+ [extracellular space]
   Genes: NHAM_RS08570

7. Proton sodium antiport
   H+ [cytosol] + Na+ [extracellular space] ⇌ H+ [extracellular space] + Na+ [cytosol]
   Genes: NHAM_RS03890 or NHAM_RS23420 or NHAM_RS03225 or NHAM_RS03225

8. cobalt transport in/out via permease (no H+)
   Co2+ [cytosol] ⇌ Co2+ [extracellular space]
   Genes: NHAM_RS03945

9. sulfate transport in via proton symport, EC 2.A.53.-.-
   Sulfate [extracellular space] + H+ [extracellular space] ⇌ Sulfate [cytosol] + H+ [cytosol]
   Genes: NHAM_RS23490

10. cytochrome-c oxidase (H+/e- = 2), EC 1.9.3.1
   0.5 O2 [cytosol] + 6 H+ [cytosol] + 2 Cytochrome c2+ [cytosol] ⇌ H2O [cytosol] + 4 H+ [extracellular space] + 2 Cytochrome c3+ [cytosol]
   Genes: NHAM_RS18690 and NHAM_RS17740 and NHAM_RS21405 and NHAM_RS01310 and NHAM_RS21410 and NHAM_RS01285 and NHAM_RS17765 and NHAM_RS01290 and NHAM_RS17760

11. O2 transport via diffusion
   O2 [extracellular space] ⇌ O2 [cytosol]

12. Vitamin ABC transport
   H2O [cytosol] + ATP [cytosol] + Vitamin B12 [extracellular space] → ADP [cytosol] + Phosphate [cytosol] + H+ [cytosol] + Vitamin B12 [cytosol]
   Genes: NHAM_RS19120 and NHAM_RS19130

13. CO2 transporter via diffusion
   CO2 [extracellular space] ⇌ CO2 [cytosol]

14. chlorideion transport out via diffusion
   Cl- [extracellular space] → Cl- [cytosol]

15. Copper transport via ABC system
   H2O [cytosol] + ATP [cytosol] + Cu2+ [extracellular space] → ADP [cytosol] + Phosphate [cytosol] + Cu2+ [cytosol] + H+ [cytosol]
   Genes: NHAM_RS19115 and NHAM_RS09935 and NHAM_RS20830 and NHAM_RS22360 and NHAM_RS23570 and NHAM_RS23115 and NHAM_RS22280 and NHAM_RS17620

16. Copper-transporting ATPase, EC 3.6.3.-, 3.6.3.4, 3.A.3.-.-
   H2O [cytosol] + ATP [cytosol] + Cu2+ [cytosol] → ADP [cytosol] + Phosphate [cytosol] + Cu2+ [extracellular space] + H+ [cytosol]
   Genes: NHAM_RS19115 and NHAM_RS09935 and NHAM_RS20830 and NHAM_RS22360 and NHAM_RS23570 and NHAM_RS23115 and NHAM_RS22280 and NHAM_RS17620

17. Mg2+-importing ATPase, EC 3.6.3.2, 7.2.2.m
   H2O [cytosol] + ATP [cytosol] + Mg [extracellular space] → ADP [cytosol] + Phosphate [cytosol] + H+ [cytosol] + Mg [cytosol]

18. magnesium transport in/out via permease (no H+), EC 1.A.35.-.-
   Mg [cytosol] ⇌ Mg [extracellular space]
   Genes: NHAM_RS03945

Genes: NHAM_RS19115, NHAM_RS09935, NHAM_RS20830, NHAM_RS22360, NHAM_RS23570, NHAM_RS23115, NHAM_RS17620, NHAM_RS08570, NHAM_RS22280, NHAM_RS00420, NHAM_RS17715, NHAM_RS17720, NHAM_RS17710, NHAM_RS20885, NHAM_RS20880, NHAM_RS19865, NHAM_RS18550, NHAM_RS16600, NHAM_RS10745, NHAM_RS16605, NHAM_RS19120, NHAM_RS19130, NHAM_RS03890, NHAM_RS23420, NHAM_RS03225, NHAM_RS03945, NHAM_RS23490, NHAM_RS18690, NHAM_RS17740, NHAM_RS21405, NHAM_RS01310, NHAM_RS21410, NHAM_RS01285, NHAM_RS17765, NHAM_RS01290, NHAM_RS17760